Cardiolipin Biosynthesis CL(a-13:0/i-20:0/18:2(9Z,11Z)/i-14:0) (SMP0047844, PW048750)

Organism: Homo sapiens
Category: Disease

Description:
Cardiolipin (CL) is an important component of the inner mitochondrial membrane where it constitutes about 20% of the total lipid composition. It is essential for the optimal function of numerous enzymes that are involved in mitochondrial energy metabolism. (Wikipedia) Cardiolipin biosynthesis occurs mainly in the mitochondria, but there also exists an alternative synthesis route for CDP-diacylglycerol that takes place in the endoplasmic reticulum. This second route may supplement this pathway. All membrane-localized enzymes are coloured dark green in the image. First, dihydroxyacetone phosphate (or glycerone phosphate) from glycolysis is used by the cytosolic enzyme glycerol-3-phosphate dehydrogenase [NAD(+)] to synthesize sn-glycerol 3-phosphate. Second, the mitochondrial outer membrane enzyme glycerol-3-phosphate acyltransferase esterifies an acyl-group to the sn-1 position of sn-glycerol 3-phosphate to form 1-acyl-sn-glycerol 3-phosphate (lysophosphatidic acid or LPA). Third, the enzyme 1-acyl-sn-glycerol-3-phosphate acyltransferase converts LPA into phosphatidic acid (PA or 1,2-diacyl-sn-glycerol 3-phosphate) by esterifying an acyl-group to the sn-2 position of the glycerol backbone. PA is then transferred to the inner mitochondrial membrane to continue cardiolipin synthesis. Fourth, magnesium-dependent phosphatidate cytidylyltransferase catalyzes the conversion of PA into CDP-diacylglycerol. Fifth, CDP-diacylglycerol--glycerol-3-phosphate 3-phosphatidyltransferase synthesizes phosphatidylglycerophosphate (PGP). Sixth, phosphatidylglycerophosphatase and protein-tyrosine phosphatase dephosphorylates PGP to form phosphatidylglycerol (PG). Last, cardiolipin synthase catalyzes the synthesis of cardiolipin by transferring a phosphatidyl group from a second CDP-diacylglycerol to PG. It requires a divalent metal cation cofactor. Newly synthesized cardiolipins undergo remodeling, a process carried out by the enzyme tafazzin. A mutated tafazzin gene disrupts this post-synthetic remodeling and causes Barth syndrome (BTHS), an X-linked human disease (PMID: 16973164). BTHS patients seem to lack acyl specificity and consequently, many potential cardiolipin species can exist (PMID: 16226238).

Steps:
1. NADH + Dihydroxyacetone phosphate + Hydrogen Ion => NAD + Glycerol 3-phosphate; catalyst: Glycerol-3-phosphate dehydrogenase [NAD(+)], cytoplasmic (GPD1)
2. Anteisotridecanoyl-CoA + Glycerol 3-phosphate => Coenzyme A + LPA(a-13:0/0:0); catalyst: Glycerol-3-phosphate acyltransferase 1, mitochondrial (GPAM)
3. LPA(a-13:0/0:0) + Isoeicosanoyl-CoA => Coenzyme A + PA(a-13:0/i-20:0); catalyst: 1-acyl-sn-glycerol-3-phosphate acyltransferase epsilon (AGPAT5)
4. Cytidine triphosphate + PA(a-13:0/i-20:0) => CDP-DG(a-13:0/i-20:0) + Pyrophosphate; catalyst: Phosphatidate cytidylyltransferase 2 (CDS2); EC 2.7.7.41
5. CDP-DG(a-13:0/i-20:0) + Glycerol 3-phosphate => Cytidine monophosphate + PGP(a-13:0/i-20:0); catalyst: CDP-diacylglycerol--glycerol-3-phosphate 3-phosphatidyltransferase, mitochondrial (PGS1); EC 2.7.8.5
6. Water + PGP(a-13:0/i-20:0) => PG(a-13:0/i-20:0) + Phosphate; catalyst: Phosphatidylglycerophosphatase and protein-tyrosine phosphatase 1 (PTPMT1)
7. PG(a-13:0/i-20:0) + CDP-DG(18:2(9Z,11Z)/i-14:0) => Cytidine monophosphate + CL(a-13:0/i-20:0/18:2(9Z,11Z)/i-14:0); catalyst: Cardiolipin synthase (CRLS1)

Linked pathways:
Glycolysis via Dihydroxyacetone phosphate

Proteins:
Phosphatidate cytidylyltransferase 2 (CDS2, O95674); Cardiolipin synthase (CRLS1, Q9UJA2); CDP-diacylglycerol--glycerol-3-phosphate 3-phosphatidyltransferase, mitochondrial (PGS1, Q32NB8); Glycerol-3-phosphate acyltransferase 1, mitochondrial (GPAM, Q9HCL2); Glycerol-3-phosphate dehydrogenase [NAD(+)], cytoplasmic (GPD1, P21695); Phosphatidylglycerophosphatase and protein-tyrosine phosphatase 1 (PTPMT1, Q8WUK0); 1-acyl-sn-glycerol-3-phosphate acyltransferase epsilon (AGPAT5, Q9NUQ2)

Metabolites:
Anteisotridecanoyl-CoA; CDP-DG(18:2(9Z,11Z)/i-14:0); CDP-DG(a-13:0/i-20:0); CL(a-13:0/i-20:0/18:2(9Z,11Z)/i-14:0); Coenzyme A; Cytidine monophosphate; Cytidine triphosphate; Dihydroxyacetone phosphate; Glycerol 3-phosphate; Hydrogen Ion; Isoeicosanoyl-CoA; LPA(a-13:0/0:0); NAD; NADH; PA(a-13:0/i-20:0); PG(a-13:0/i-20:0); PGP(a-13:0/i-20:0); Phosphate; Pyrophosphate; Water

References:
PMID 16678169, PMID 21173190, PMID 22409430, PMID 18238778, PMID 16460752, PMID 24549054, PMID 7772607, PMID 14702039, PMID 17974005